Cytosolic fatty acid synthesis in Saccharomyces cerevisiae S288C
Subsystem of iFF708 (Sophlechim/Modelagem-in-silico-de-plataformas-microbianas-em-escala-gen-mica), a genome-scale metabolic model of Saccharomyces cerevisiae S288C. It holds 14 reactions and 4 genes.

- (R)-3-hydroxypalmitoyl-[acp]_C16H31O2SR ⇌ hexadecenoyl-[acp]_C16H29OSR in the cytosol. 3-hydroxyacyl-[acyl-carrier-protein] dehydrase (EC 4.2.1.61), encoded by FAS1 [YKL182W].
- acyl-[acp]_C3H4OSR2 + 12 NADPH_C21H30N7O17P3 + 6 malonyl-[acp]_C3H3O3SR → 12 NADP(+)_C21H28N7O17P3 + myristoyl-[acp]_C14H27OSR + 6 CO2_CO2 + 6 acyl-carrier protein_HSR in the cytosol. Grouped fatty acid synthesis, cytosolic, encoded by ((ACB1 [YGR037C] and ACC1 [YNR016C]) and FAS1 [YKL182W]) and FAS2 [YPL231W].
- malonyl-CoA_C24H38N7O19P3S + acyl-carrier protein_HSR ⇌ coenzyme A_C21H36N7O16P3S + malonyl-[acp]_C3H3O3SR in the cytosol. [Acyl-carrier-protein] malonyltransferase (EC 2.3.1.39), encoded by FAS1 [YKL182W].
- acetyl-CoA_C23H38N7O17P3S + acyl-carrier protein_HSR ⇌ acyl-[acp]_C3H4OSR2 + coenzyme A_C21H36N7O16P3S in the cytosol. [Acyl-carrier-protein] acetyltransferase (EC 2.3.1.38), encoded by FAS1 [YKL182W].
- acyl-[acp]_C3H4OSR2 + 11 NADPH_C21H30N7O17P3 + 6 malonyl-[acp]_C3H3O3SR → 11 NADP(+)_C21H28N7O17P3 + tetradecenoyl-[acp] + 6 CO2_CO2 + 6 acyl-carrier protein_HSR in the cytosol. Grouped fatty acid synthesis, cytosolic, encoded by ((ACB1 [YGR037C] and ACC1 [YNR016C]) and FAS1 [YKL182W]) and FAS2 [YPL231W].
- acetyl-CoA_C23H38N7O17P3S + ATP_C10H16N5O13P3 + CO2_CO2 ⇌ phosphate_H3O4P + malonyl-CoA_C24H38N7O19P3S + ADP_C10H15N5O10P2 in the cytosol. Acetyl-CoA carboxylase (EC 6.4.1.2), encoded by ACC1 [YNR016C].
- acyl-[acp]_C3H4OSR2 + 8 NADPH_C21H30N7O17P3 + 4 malonyl-[acp]_C3H3O3SR → decanoyl-[acp]_C10H19OSR + 8 NADP(+)_C21H28N7O17P3 + 4 CO2_CO2 + 4 acyl-carrier protein_HSR in the cytosol. Grouped fatty acid synthesis, cytosolic, encoded by ((ACB1 [YGR037C] and ACC1 [YNR016C]) and FAS1 [YKL182W]) and FAS2 [YPL231W].
- acyl-[acp]_C3H4OSR2 + 10 NADPH_C21H30N7O17P3 + 5 malonyl-[acp]_C3H3O3SR → 10 NADP(+)_C21H28N7O17P3 + 5 CO2_CO2 + dodecanoyl-[acp]_C12H23OSR + 5 acyl-carrier protein_HSR in the cytosol. Grouped fatty acid synthesis, cytosolic, encoded by ((ACB1 [YGR037C] and ACC1 [YNR016C]) and FAS1 [YKL182W]) and FAS2 [YPL231W].
- acyl-[acp]_C3H4OSR2 + 16 NADPH_C21H30N7O17P3 + 8 malonyl-[acp]_C3H3O3SR → 16 NADP(+)_C21H28N7O17P3 + stearoyl-[acp]_C18H35OSR + 8 CO2_CO2 + 8 acyl-carrier protein_HSR in the cytosol. Grouped fatty acid synthesis, cytosolic, encoded by ((ACB1 [YGR037C] and ACC1 [YNR016C]) and FAS1 [YKL182W]) and FAS2 [YPL231W].
- acyl-[acp]_C3H4OSR2 + 15 NADPH_C21H30N7O17P3 + 8 malonyl-[acp]_C3H3O3SR → 15 NADP(+)_C21H28N7O17P3 + oleoyl-[acp]_C18H33OSR + 8 CO2_CO2 + 8 acyl-carrier protein_HSR in the cytosol. Grouped fatty acid synthesis, cytosolic, encoded by ((ACB1 [YGR037C] and ACC1 [YNR016C]) and FAS1 [YKL182W]) and FAS2 [YPL231W].
- acyl-[acp]_C3H4OSR2 + 14 NADPH_C21H30N7O17P3 + 7 malonyl-[acp]_C3H3O3SR → hexadecanoyl-[acp]_C16H31OSR + 14 NADP(+)_C21H28N7O17P3 + 7 CO2_CO2 + 7 acyl-carrier protein_HSR in the cytosol. Grouped fatty acid synthesis, cytosolic, encoded by ((ACB1 [YGR037C] and ACC1 [YNR016C]) and FAS1 [YKL182W]) and FAS2 [YPL231W].
- acyl-[acp]_C3H4OSR2 + 13 NADPH_C21H30N7O17P3 + 7 malonyl-[acp]_C3H3O3SR → 13 NADP(+)_C21H28N7O17P3 + palmitoyl-[acp]_C16H31OSR + 7 CO2_CO2 + 7 acyl-carrier protein_HSR in the cytosol. Grouped fatty acid synthesis, cytosolic, encoded by ((ACB1 [YGR037C] and ACC1 [YNR016C]) and FAS1 [YKL182W]) and FAS2 [YPL231W].
- acyl-[acp]_C3H4OSR2 + 14 NADPH_C21H30N7O17P3 + 8 malonyl-[acp]_C3H3O3SR → 14 NADP(+)_C21H28N7O17P3 + alpha-linolenoyl-[acp]_C18H29OSR + 8 CO2_CO2 + 8 acyl-carrier protein_HSR in the cytosol. Grouped fatty acid synthesis, cytosolic, encoded by ((ACB1 [YGR037C] and ACC1 [YNR016C]) and FAS1 [YKL182W]) and FAS2 [YPL231W].
- acyl-[acp]_C3H4OSR2 + NAD(+)_C21H27N7O14P2 ⇌ NADH_C21H29N7O14P2 + trans-2,3-Dehydroacyl-[acp]_C3H2OSR2 in the cytosol. Enoyl-[acyl-carrier-protein] reductase [NADH] (EC 1.3.1.9), encoded by FAS1 [YKL182W].

Genes: ACB1, ACC1, FAS1, FAS2